One subsystem of AGORA2 Bacillus thuringiensis HD 789, a genome-scale metabolic model of Bacillus thuringiensis HD 789, version 2.01: 33 reactions and 40 genes.

1. 6-phospho-beta-glucosidase, EC 3.2.1.86
   H2O + Salicin 6-phosphate -> 2-(Hydroxymethyl)phenol + D-Glucose 6-phosphate  (cytosol)
   Genes: BTF1_RS24040

2. alpha-D-Glucose 6-phosphate ketol-isomerase, EC 5.3.1.9
   D-Glucose 6-phosphate <-> beta-D-glucose 6-phosphate  (cytosol)
   Genes: BTF1_RS22680

3. beta-D-Glucose 6-phosphate ketol-isomerase, EC 5.3.1.9
   beta-D-glucose 6-phosphate <-> D-Fructose 6-phosphate  (cytosol)
   Genes: BTF1_RS22680

4. Phosphofructokinase, EC 2.7.1.11
   ATP + D-Fructose 6-phosphate -> ADP + D-Fructose 1,6-bisphosphate + H+  (cytosol)
   Genes: 1217737.3.4334_22.peg

5. Fructose-Bisphosphate Aldolase, EC 4.1.2.13
   D-Fructose 1,6-bisphosphate <-> Dihydroxyacetone phosphate + Glyceraldehyde 3-phosphate  (cytosol)
   Genes: 1217737.3.5040_5.peg

6. Triose-Phosphate Isomerase, EC 5.3.1.1
   Dihydroxyacetone phosphate <-> Glyceraldehyde 3-phosphate  (cytosol)
   Genes: 1217737.3.4840_45.peg

7. glyceraldehyde-3-phosphate dehydrogenase (NADP+) irreversible
   Glyceraldehyde 3-phosphate + H2O + NADP+ -> 3-Phospho-D-glycerate + 2 H+ + NADPH  (cytosol)
   Genes: BTF1_RS02055

8. Phosphoglycerate Kinase, EC 2.7.2.3
   3-Phospho-D-glycerate + ATP <-> 3-Phospho-D-glyceroyl phosphate + ADP  (cytosol)
   Genes: 1217737.3.4841_30.peg

9. Glyceraldehyde-3-Phosphate Dehydrogenase, EC 1.2.1.12, 1.2.1.59
   Glyceraldehyde 3-phosphate + NAD+ + phosphate <-> 3-Phospho-D-glyceroyl phosphate + H+ + NADH  (cytosol)
   Genes: 1217737.3.4842_11.peg

10. D-Glyceraldehyde-3-phosphate:NADP+ oxidoreductase(phosphorylating), EC 1.2.1.13, 1.2.1.59
   Glyceraldehyde 3-phosphate + NADP+ + phosphate <-> 3-Phospho-D-glyceroyl phosphate + H+ + NADPH  (cytosol)
   Genes: 1217737.3.385_12.peg or 1217737.3.4317_15.peg

11. Phosphoglycerate Mutase, EC 5.4.2.1, 5.4.2.11, 5.4.2.12
   D-Glycerate 2-phosphate <-> 3-Phospho-D-glycerate  (cytosol)
   Genes: 1217737.3.1908_33.peg or 1217737.3.4839_34.peg

12. Fructose-Bisphosphatase, EC 3.1.3.11
   D-Fructose 1,6-bisphosphate + H2O -> D-Fructose 6-phosphate + phosphate  (cytosol)
   Genes: 1217737.3.4698_10.peg or 1217737.3.5038_10.peg

13. Glucose-6-Phosphate Isomerase, EC 5.3.1.9
   D-Glucose 6-phosphate <-> D-Fructose 6-phosphate  (cytosol)
   Genes: 1217737.3.4629_27.peg

14. Salicin 6 phosphate glucohydrolase, EC 3.2.1.86
   H2O + Salicin 6-phosphate -> 2-(Hydroxymethyl)phenol + beta-D-glucose 6-phosphate  (cytosol)
   Genes: BTF1_RS24040

15. Arbutin 6-phosphate glucohydrolase, EC 3.2.1.86
   Arbutin 6-phosphate + H2O -> D-Glucose 6-phosphate + Hydroquinone  (cytosol)
   Genes: BTF1_RS24040

16. Arbutin 6-phosphate glucohydrolase, EC 3.2.1.86
   Arbutin 6-phosphate + H2O -> beta-D-glucose 6-phosphate + Hydroquinone  (cytosol)
   Genes: BTF1_RS24040

17. alcohol dehydrogenase (ethanol), EC 1.1.1.1, 1.1.1.71
   Ethanol + NAD+ <-> Acetaldehyde + H+ + NADH  (cytosol)
   Genes: BTF1_RS08525 or BTF1_RS20040 or BTF1_RS10610

18. Aldehyde Dehydrogenase (Acetaldehyde, NAD), EC 1.2.1.3, 1.2.1.5
   Acetaldehyde + H2O + NAD+ -> Acetate + 2 H+ + NADH  (cytosol)
   Genes: BTF1_RS15195 or BTF1_RS04170

19. Acetyl Coenzyme A Synthetase, EC 6.2.1.1
   Acetate + ATP + CoA -> Acetyl-CoA + AMP + Diphosphate  (cytosol)
   Genes: BTF1_RS21410

20. pyruvate dehydrogenase (dihydrolipoamide) reversible, EC 2.3.1.12
   S-Acetyldihydrolipoamide + CoA <-> Acetyl-CoA + dihydrolipoamide  (cytosol)
   Genes: BTF1_RS17775 or BTF1_RS11205

21. pyruvate dehydrogenase (dihydrolipoamide dehydrogenase), EC 1.8.1.4
   dihydrolipoamide + NAD+ -> H+ + lipoamide + NADH  (cytosol)
   Genes: BTF1_RS18750 or (BTF1_RS17770 or BTF1_RS10345) or BTF1_RS11200

22. Thiamin diphosphate carboxylase
   Acetaldehyde + Thiamine diphosphate <-> Hydroxy ethyl Thiamin diphosphate  (cytosol)
   Genes: BTF1_RS09395

23. aldehyde dehydrogenase D glyceraldehyde NAD
   D-Glyceraldehyde + H2O + NAD+ -> D-glycerate + 2 H+ + NADH  (cytosol)
   Genes: BTF1_RS04170 or BTF1_RS15195

24. 6-phospho-beta-glucosidase, EC 3.2.1.86
   6-Phospho-beta-D-glucosyl-(1,4)-D-glucose + H2O -> D-Glucose 6-phosphate + D-glucose  (cytosol)
   Genes: BTF1_RS24040

25. Hexokinase (D-Glucose:ATP), EC 2.7.1.1, 2.7.1.2
   ATP + D-glucose -> ADP + D-Glucose 6-phosphate + H+  (cytosol)
   Genes: BTF1_RS19295

26. Enolase, EC 4.2.1.11
   D-Glycerate 2-phosphate <-> H2O + Phosphoenolpyruvate  (cytosol)
   Genes: 1217737.3.4838_3.peg

27. Pyruvate Kinase, EC 2.7.1.40
   ADP + H+ + Phosphoenolpyruvate -> ATP + Pyruvate  (cytosol)
   Genes: 1217737.3.2816_36.peg or 1217737.3.4333_36.peg

28. L-Lactate Dehydrogenase, EC 1.1.1.27
   L-lactate + NAD+ <-> H+ + NADH + Pyruvate  (cytosol)
   Genes: BTF1_RS06980 or BTF1_RS23175 or BTF1_RS22525

29. phosphoenolpyruvate synthase, EC 2.7.9.2
   ATP + H2O + Pyruvate -> AMP + 2 H+ + Phosphoenolpyruvate + phosphate  (cytosol)
   Genes: BTF1_RS12730

30. fructose-1-phosphate kinase, EC 2.7.1.56
   ATP + D-Fructose 1-phosphate -> ADP + D-Fructose 1,6-bisphosphate + H+  (cytosol)
   Genes: unknown gene and BTF1_RS16265

31. glucose-1-phosphate adenylyltransferase, EC 2.7.7.27
   ATP + D-Glucose 1-phosphate + H+ -> ADP alpha-D-glucoside(2-) + Diphosphate  (cytosol)
   Genes: BTF1_RS22510 and BTF1_RS22505

32. ATPD-glucose 6-phosphotransferase, EC 2.7.1.1
   ATP + beta D-glucose -> ADP + beta-D-glucose 6-phosphate + H+  (cytosol)
   Genes: BTF1_RS19295

33. Phosphofructokinase, EC 2.7.1.11
   ATP + D-Tagatose 6-phosphate -> ADP + H+ + D-Tagatose 1,6-biphosphate  (cytosol)
   Genes: (unknown gene and BTF1_RS16265) or BTF1_RS21110

Subsystem: Glycolysis/gluconeogenesis